# Integrated stress response (ISR) signaling pathway - Geobacter sp. FeAm09
KEGG pathway gef04156
Organism: Geobacter sp. FeAm09 (Prokaryotes > Bacteria > Thermodesulfobacteriota > Geobacter)
Genes are placed on KEGG's reference pathway by orthology. The organism may not use every step.
Class: Cellular Processes > Cell growth and death

Genes
* htpG (FO488_08205): molecular chaperone HtpG [K04079]
* FO488_01685: tRNA-Met [K14230]
* FO488_05780: tRNA-Met [K14230]
* FO488_06320: tRNA-Met [K14230]
* dnaK (FO488_13900): molecular chaperone DnaK [K04043]
* groL (FO488_14350): chaperonin GroEL [K04077; EC 5.6.1.7]
